Nitrotoluene degradation in Helicobacter pylori (strain PeCan4)
Subsystem of Path2Models BMID000000140440, a genome-scale metabolic model of Helicobacter pylori (strain PeCan4). It holds 1 reaction and 4 genes.
The model assigns no subsystems; reactions are grouped by the KEGG pathway of their KEGG reaction, so a group may be only a fragment of its pathway. Arrows are two-way because the pipeline did not curate directions.

- 2,4-Diamino-6-nitrotoluene ⇌ 2,4-Diamino-6-hydroxylaminotoluene in the intracellular. R08034 (EC 1.12.7.2, 1.12.99.6, 1.2.7.1, 1.2.7.4, 1.2.99.2, 2.1.1.245), encoded by HPPC_05385 or HPPC_05390 or HPPC_05395 or HPPC_05400.